Pathway: Biosynthesis of cofactors - Mesomycoplasma hyorhinis DBS 1050
KEGG pathway mhv01240
Organism: Mesomycoplasma hyorhinis DBS 1050 (Prokaryotes > Bacteria > Mycoplasmatota > Mesomycoplasma)
Genes are placed on KEGG's reference pathway by orthology. The organism may not use every step.
Class: Pathway map

Pyrimidine ribonucleotide biosynthesis, UMP => UDP/UTP,CDP/CTP (module M00052, partly present)
(1) UMP <=> UDP. ATP + UMP <=> ADP + UDP (R00158, EC 2.7.4.22). Catalysed by uridylate kinase: pyrH (Q453_0692).
(2) UDP <=> UTP. Reaction R00156. No gene is listed for this step.
(3) UTP => CTP. ATP + UTP + Ammonia <=> ADP + Orthophosphate + CTP (R00571, EC 6.3.4.2). Catalysed by CTP synthase: pyrG (Q453_0342). Alternatively: ATP + UTP + L-Glutamine + H2O <=> ADP + Orthophosphate + CTP + L-Glutamate (R00573, EC 6.3.4.2). Catalysed by CTP synthase: pyrG.
(4) CTP <=> CDP. Reaction R00570. No gene is listed for this step.

Further reactions
L-Glutamate => L-Glutamyl-tRNA(Glu). tRNA(Glu) + L-Glutamate + ATP <=> L-Glutamyl-tRNA(Glu) + Diphosphate + AMP (R05578, EC 6.1.1.17). Catalysed by glutamyl-tRNA synthetase: gltX (Q453_0287).
5-Amino-6-(5'-phospho-D-ribitylamino)uracil => 5-Amino-6-(1-D-ribitylamino)uracil. 5-Amino-6-(5'-phospho-D-ribitylamino)uracil + H2O <=> 5-Amino-6-(1-D-ribitylamino)uracil + Orthophosphate (R07280, EC 3.1.3.104). Catalysed by 5-amino-6-(5-phospho-D-ribitylamino)uracil phosphatase: Q453_0314.
Riboflavin => FMN. ATP + Riboflavin <=> ADP + FMN (R00549, EC 2.7.1.26). Catalysed by riboflavin kinase / FMN adenylyltransferase: Q453_0611.
FMN => FAD. ATP + FMN <=> Diphosphate + FAD (R00161, EC 2.7.7.2). Catalysed by riboflavin kinase / FMN adenylyltransferase: Q453_0611.
Nicotinate D-ribonucleotide => Deamino-NAD+. ATP + Nicotinate D-ribonucleotide <=> Diphosphate + Deamino-NAD+ (R03005, EC 2.7.7.18). Catalysed by nicotinate-nucleotide adenylyltransferase: nadD (Q453_0315).
Deamino-NAD+ => NAD+. ATP + Deamino-NAD+ + Ammonia <=> AMP + Diphosphate + NAD+ (R00189, EC 6.3.1.5). Catalysed by NAD+ synthase: nadE (Q453_0579).
D-Fructose 6-phosphate => D-Mannose 6-phosphate. D-Mannose 6-phosphate <=> D-Fructose 6-phosphate (R00772, EC 5.3.1.8). Catalysed by mannose-6-phosphate isomerase: manA (Q453_0580).
AMP => ADP. ATP + AMP <=> 2 ADP (R00127, EC 2.7.4.3). Catalysed by adenylate kinase: adk (Q453_0429).
Tetrahydrofolate => 5,10-Methylenetetrahydrofolate. 5,10-Methylenetetrahydrofolate + Glycine + H2O <=> Tetrahydrofolate + L-Serine (R00945, EC 2.1.2.1). Catalysed by glycine hydroxymethyltransferase: glyA (Q453_0179).
GTP => 7,8-Dihydroneopterin 3'-triphosphate. GTP + H2O <=> 7,8-Dihydroneopterin 3'-triphosphate + Formate (R00424, EC 3.5.4.16). Catalysed by GTP cyclohydrolase I: Q453_0453.
Enzyme N6-(dihydrolipoyl)lysine <=> Enzyme N6-(lipoyl)lysine. Enzyme N6-(dihydrolipoyl)lysine + NAD+ <=> Enzyme N6-(lipoyl)lysine + NADH + H+ (R07618, EC 1.8.1.4). Catalysed by dihydrolipoyl dehydrogenase: Q453_0009, lpdA (Q453_0584).
L-Methionine => S-Adenosyl-L-methionine. Orthophosphate + Diphosphate + S-Adenosyl-L-methionine <=> ATP + L-Methionine + H2O (R00177, EC 2.5.1.6). Catalysed by S-adenosylmethionine synthetase: metK (Q453_0364).
Nicotinate => Nicotinate D-ribonucleotide. Nicotinate D-ribonucleotide + Diphosphate + ADP + Orthophosphate <=> Nicotinate + 5-Phospho-alpha-D-ribose 1-diphosphate + ATP + H2O + H+ (R01724, EC 6.3.4.21). Catalysed by nicotinate phosphoribosyltransferase: pncB (Q453_0268).
Octanoic acid => [Lipoyl-carrier protein E2]-N6-octanoyl-L-lysine. ATP + Octanoic acid + Lipoyl-carrier protein E2 <=> [Lipoyl-carrier protein E2]-N6-octanoyl-L-lysine + AMP + Diphosphate (R12429, EC 6.3.1.20). Catalysed by lipoate---protein ligase: lplA (Q453_0110), Q453_0333.
